AGORA2 Staphylococcus aureus A9781: Lysine metabolism
Organism: Staphylococcus aureus A9781
8 reactions and 8 genes.

1. 4-hydroxy-tetrahydrodipicolinate synthase (4HTHDS)
   L-Aspartate 4-semialdehyde + Pyruvate ⇌ 4-hydroxy-tetrahydrodipicolinate + Water + proton  (cytosol)
   Genes: 553596.3.2479.peg

2. 4-hydroxy-tetrahydrodipicolinate reductase (4HTHDR)
   4-hydroxy-tetrahydrodipicolinate + proton + Nicotinamide adenine dinucleotide - reduced ⇌ Water + Nicotinamide adenine dinucleotide + 2,3,4,5-Tetrahydrodipicolinate  (cytosol)
   Genes: 553596.3.2478.peg

3. L,L-diaminopimelate aminotransferase (irreversible) (26DAPLLATi)
   L-glutamate + Water + proton + 2,3,4,5-Tetrahydrodipicolinate → LL-2,6-Diaminoheptanedioate + 2-Oxoglutarate  (cytosol)
   Genes: 553596.3.2477.peg

4. diaminopimelate epimerase (DAPE), EC 5.1.1.7
   LL-2,6-Diaminoheptanedioate ⇌ meso-2,6-Diaminoheptanedioate  (cytosol)
   Genes: SAOG_RS16625

5. diaminopimelate decarboxylase (DAPDC), EC 4.1.1.20
   meso-2,6-Diaminoheptanedioate + proton → Carbon dioxide + L-lysine  (cytosol)
   Genes: 553596.3.945_21.peg

6. lysine decarboxylase (LYSDC), EC 4.1.1.18
   proton + L-lysine → 1,5-Diaminopentane + Carbon dioxide  (cytosol)
   Genes: SAOG_RS10260

7. Acetyl-L,L-diaminopimelate aminotransferase (ACEDIPIT), EC 2.6.1.-
   2-Oxoglutarate + N6-Acetyl-LL-2,6-diaminoheptanedioate ⇌ N Acetyl L 2 amino 6 oxopimelate + L-glutamate  (cytosol)
   Genes: 553596.3.2476.peg

8. N-acetyl-L,L-diaminopimelate deacetylase irreversible (DAPDAi)
   Water + N6-Acetyl-LL-2,6-diaminoheptanedioate → LL-2,6-Diaminoheptanedioate + Acetate  (cytosol)
   Genes: 553596.3.2475_18.peg

Genes: 553596.3.2477.peg, 553596.3.2478.peg, 553596.3.2479.peg, 553596.3.2476.peg, 553596.3.2475_18.peg, 553596.3.945_21.peg, SAOG_RS16625, SAOG_RS10260